640132.3 (emmamglass/ProbioticsAndWomensHealth): Reactions with no subsystem
Organism: Segniliparus rotundus DSM 44985
104 reactions and 111 genes.
The model names genes by KEGG entries, such as hoh:Hoch_2371. These are probably homologs, not this organism's own genes.

reaction | equation | compartment | EC | gene rule | PMID
rxn26310_c: Pled | 2 GTP <=> 2 PPi + 2 H+ + cdiGMP | cytosol | 2.7.7.65 | hoh:Hoch_2371 or tjr:TherJR_1765 or mbu:Mbur_1899 or tmo:TMO_2559 or gba:J421_2715 or din:Selin_2550 or pcay:FRD00_28285 or msd:MYSTI_01652 | -
rxn00671_c: 2-Methyl-3-oxopropanoate:NAD+ oxidoreductase (CoA-propanoylating) | 3-Oxo-2-methylpropanoate + NAD + CoA <=> Propionyl-CoA + NADH + CO2 | cytosol | 1.2.1.27 | srt:Srot_0673 | -
rxn32605_c: dTDPglucose 4-epimerase | dTDPglucose <=> dTDP-galactose | cytosol | 5.1.3.2 | vgo:GJW-30_1_04005 or bsol:FSW04_01780 or srt:Srot_1276 or srt:Srot_2407 or mtu:Rv0806c | -
rxn15480_c: R04592 | FAD + (25S)-3alpha,7alpha,12alpha-Trihydroxy-5beta-cholestan-26-oyl-CoA <=> FADH2 + 3alpha,7alpha,12alpha-Trihydroxy-5beta-cholest-24-enoyl-CoA | cytosol | 1.3.99.- | srt:Srot_0380 or mva:Mvan_2342 or mlb:MLBr02563 or mjl:Mjls_4688 | -
rxn03129_c: rxn03129 | 3alpha,7alpha-Dihydroxy-5beta-cholestanoyl-CoA + FAD <=> 3alpha,7alpha-Dihydroxy-5beta-cholest-24-enoyl-CoA + FADH2 | cytosol | 1.3.99.- | srt:Srot_0380 or mva:Mvan_2342 or mlb:MLBr02563 or mjl:Mjls_4688 | -
rxn15833_c: 2-dehydro-L-idonate:NADP+ 5-oxidoreductase | 2-Dehydro-D-galactonate + NADP <=> 2,5-diketo-D-gluconate + NADPH + H+ | cytosol | 1.1.1.274 | srt:Srot_2778 or srt:Srot_2251 | -
rxn33241_c: O3-Acetyl-L-serine acetate-lyase (adding hydrogen sulfide) | H2S2O3 + O-Acetyl-L-serine + trdrd <=> Acetate + H+ + Sulfite + L-Cysteine + trdox | cytosol | 2.5.1.47, 2.5.1.49 | srt:Srot_0302 or pfla:Pflav_073950 or srt:Srot_1887 or srt:Srot_2440 | -
rxn00265_c: Citrate Oxaloacetate-Lyase (Forming Acetate From The Pro-S Carboxymethyl Group Of Citrate) | Citrate <=> Acetate + Oxaloacetate | cytosol | 4.1.3.6 | srt:Srot_1097 or miz:BAB75_07355 | -
rxn31408_c: Hydrogen Sulfide Nadp Oxidoreductase | 3 H2O + NADP + H2S <=> NADPH + 5 H+ + Sulfite | cytosol | - | bcz:BCE33L4507 or bwd:CT694_25435 or srt:Srot_2680 or srt:Srot_2009 | -
rxn32907_c: O-Succinylhomoserine (Thiol)-Lyase | L-Cysteine + O-Succinyl-L-homoserine => Succinate + H+ + Cystathionine | cytosol | 2.5.1.48 | srt:Srot_1979 | -
rxn09180_c: protoporphyrinogen oxidase (anaerobic) | 3 Fumarate + ProtoporphyrinogenIX <=> 3 Succinate + Protoporphyrin | cytosol | 1.3.3.4 | - | -
rxn00953_c: L-Serine hydro-lyase (adding homocysteine) | L-Serine + Homocysteine <=> H2O + Cystathionine | cytosol | 4.2.1.22 | - | -
protein_rxn: Protein biosynthesis | 0.5 L-Alanine + 0.25 L-Arginine + 0.5 L-Asparagine + 0.5 L-Aspartate + 0.05 L-Cysteine + 0.25 L-Glutamine + 0.5 L-Glutamate + 0.5 Glycine + 0.05 L-Histidine + 0.5 L-Isoleucine + 0.5 L-Leucine + 0.5 L-Lysine + 0.25 L-Methionine + 0.5 L-Phenylalanine + 0.25 L-Proline + 0.5 L-Serine + 0.5 L-Threonine + 0.05 L-Tryptophan + 0.25 L-Tyrosine + 0.5 L-Valine + H2O + 20 ATP => Protein biosynthesis + 20 ADP + 20 Phosphate | cytosol | - | - | -
biomass_GmPos: Biomass Reaction | 0.4 Protein biosynthesis + 0.15 RNA transcription + 0.05 DNA replication + 0.05 Lipid + 0.2 Cell Wall polymer + 0.2 Cofactor Pool + 20 H2O + 20 ATP => Biomass + 20 ADP + 20 Phosphate | cytosol | - | - | -
rxn32425_c: Cyanoglycoside glucohydrolase | Cyanoglycoside + H2O <=> Cyanohydrin + D-Glucose | cytosol | 3.2.1.21 | mfol:DXT68_14260 or srt:Srot_2981 | -
rxn16221_c: CTP:tRNA cytidylyltransferase | CTP + tRNA with a 3' cytidine <=> tRNA with a 3' CC + PPi + H+ | cytosol | 2.7.7.72 | fmo:C4N19_00565 or tal:Thal_0912 or fps:FP1644 | -
rxn16223_c: ATP:tRNA adenylyltransferase | tRNA with a 3' CC + ATP <=> tRNA with a 3' CCA end + PPi + H+ | cytosol | 2.7.7.72 | fmo:C4N19_00565 or tal:Thal_0912 or fps:FP1644 | -
rxn33497_c: Fructokinase | ATP + D-Fructose <=> D-fructose-6-phosphate + ADP + H+ | cytosol | 2.7.1.1, 2.7.1.4 | micg:GJV80_01630 | -
rxn32956_c: 2-Propyn-1-al:NAD+ oxidoreductase | 2-Propyn-1-al + H2O + NAD <=> Propynoate + NADH + 2 H+ | cytosol | 1.2.1.3 | sma:SAVERM_2579 or srt:Srot_1937 or srt:Srot_1892 | -
rxn01684_c: Purine-Nucleoside:Phosphate Ribosyltransferase | Purine + Ribose 1-phosphate => Nebularine + Phosphate | cytosol | 2.4.2.1 | srt:Srot_2668 | -
rxn33884_c: Cytochrome C Oxidase | 4 Cytochrome c2+ + O2 + 4 H+ <=> 4 Cytochrome c3+ + 2 H2O | cytosol | 1.7.2.1, 1.9.3.1 | srt:Srot_1061 or slj:EGC82_21185 or srt:Srot_1056 or cqf:GBG65_17490 or srt:Srot_1366 | -
rxn31394_c: Udp Glucose Nad 6 Oxidoreductase | H2O + NAD + UDP-glucose => NADH + 4 H+ + UDPglucuronate | cytosol | - | srt:Srot_1228 | -
rxn14132_c: [enzyme]-S-sulfanylcysteine:tRNA-uridine sulfurtransferase(ATP-hydrolysing) | tRNA uridine + C15812 + ATP <=> tRNA containing s2U + C15811 + PPi + AMP | cytosol | 2.8.1.4 | srt:Srot_1572 | -
rxn06522_c: Monocarboxylic acid amide amidohydrolase | Monocarboxylic acid amide + H2O <=> Carboxylic acid + NH3 | cytosol | 3.5.1.4 | srt:Srot_2723 or lagg:B0E33_10030 | -
rxn16623_c: 4-amino-4-deoxy-alpha-L-arabinopyranosyl ditrans,octacis-undecaprenyl phosphate:KDO2-lipid A 4-amino-4-deoxy-alpha-L-arabinopyranosyltransferase | kdo2-lipid a + Undecaprenyl phosphate alpha-L-Ara4N <=> alpha-Kdo-(2->4)-alpha-Kdo-(2->6)-[4-P-L-Ara4N]-lipid A + (2Z,6Z,10Z,14Z,18Z,22Z,26Z,30Z,34E,38E)-3,7,11,15,19,23,27,31,35,39,43-undecamethyltetratetraconta-2,6,10,14,18,22,26,30,34,38,42-undecaen-1-yl phosphate | cytosol | 2.4.2.43 | acu:Atc_2592 | -
rxn22826_c: Undecaprenyl Phosphate-Alpha-L-Ara4N Transferase | Lipid IV(A) + Undecaprenyl phosphate alpha-L-Ara4N <=> Lipid IIA + (2Z,6Z,10Z,14Z,18Z,22Z,26Z,30Z,34E,38E)-3,7,11,15,19,23,27,31,35,39,43-undecamethyltetratetraconta-2,6,10,14,18,22,26,30,34,38,42-undecaen-1-yl phosphate | cytosol | 2.4.2.43 | acu:Atc_2592 | -
rxn22827_c: Undecaprenyl Phosphate-Alpha-L-Ara4N Transferase | kdo2-lipid iva + Undecaprenyl phosphate alpha-L-Ara4N <=> 4'-alpha-L-Ara4N-alpha-KDO-(2->4)-alpha-KDO-(2->6)-lipid IVA + (2Z,6Z,10Z,14Z,18Z,22Z,26Z,30Z,34E,38E)-3,7,11,15,19,23,27,31,35,39,43-undecamethyltetratetraconta-2,6,10,14,18,22,26,30,34,38,42-undecaen-1-yl phosphate | cytosol | 2.4.2.43 | acu:Atc_2592 | -
rxn03372_c: ATP:adenylylsulfate 3'-phosphotransferase | ATP + Adenylylselenate <=> 3'-Phosphoadenylylselenate + ADP + H+ | cytosol | 2.7.1.25 | bbet:F8237_20105 or azz:DEW08_13305 or srt:Srot_2684 or alus:STSP2_00020 or mes:Meso_0834 or bbt:BBta_6984 | -
rxn31397_c: Methanol Hydrogen Peroxide Oxidoreductase | Methanol + H2O2 => Formaldehyde + 2 H2O | cytosol | 1.11.1.21, 1.11.1.6, 1.11.1.7 | srt:Srot_2624 or rsa:RSal33209_0845 or srt:Srot_2559 | -
rxn03378_c: Se-Adenosylselenohomocysteine hydrolase | Se-Adenosylselenohomocysteine + H2O <=> Selenohomocysteine + Adenosine | cytosol | 3.3.1.1 | srt:Srot_2217 | -
rxn03380_c: L-Serine hydro-lyase (adding homocysteine) | L-Serine + Selenohomocysteine <=> Selenocystathionine + H2O | cytosol | 4.2.1.22 | srt:Srot_1980 or srt:Srot_0777 | -
rxn03374_c: Selenocystathionine Lysteine-lyase (deaminating) | Selenocystathionine + H2O <=> NH3 + 2-Oxobutyrate + Selenocysteine | cytosol | 4.4.1.1 | srt:Srot_2032 | -
rxn31792_c: (S)-2-Aceto-2-hydroxybutanoate pyruvate-lyase (carboxylating) | 2-Oxobutyrate + 2-Hydroxyethyl-ThPP <=> TPP + 2-Aceto-2-hydroxybutanoate | cytosol | 2.2.1.6 | srt:Srot_2014 or srt:Srot_2015 | -
rxn34626_c: (S)-2-Acetolactate pyruvate-lyase (carboxylating) | Pyruvate + 2-Hydroxyethyl-ThPP <=> TPP + (2S)-2-hydroxy-2-methyl-3-oxobutanoate | cytosol | 2.2.1.6 | srt:Srot_2014 or srt:Srot_2015 | -
rxn33391_c: 2-Acetolactate pyruvate-lyase (carboxylating) | Pyruvate + 2-Hydroxyethyl-ThPP <=> TPP + ALCTT | cytosol | 2.2.1.6 | srt:Srot_2014 or srt:Srot_2015 | -
rxn06485_c: tRNA-guanine:queuine tRNA-ribosyltransferase | Base Q + tRNA guanine <=> tRNA queuine + Guanine | cytosol | 2.4.2.29 | srt:Srot_2338 | -
rxn02425_c: rxn02425 | L-methylmalonyl-CoA + H2O => CoA + H+ + Methylmalonate | cytosol | - | stsi:A4E84_12750 | -
rxn31478_c: Sterol Nadph Oxygen Oxidoreductase 14 Methyl Cleaving | 2 Obtusifoliol + 2 NADPH + 3 O2 => 2 delta8,14 -Sterol + 2 H2O + 2 NADP + 2 Formate + 4 H+ | cytosol | - | mrm:A7982_00879 | -
rxn31477_c: Lanosterol Nadph Oxygen Oxidoreductase 14 Methyl Cleaving | 2 Lanosterol + 2 NADPH + 3 O2 => 2 4,4-Dimethyl-5alpha-cholesta-8,14,24-trien-3beta-ol + 2 H2O + 2 NADP + 2 Formate + 4 H+ | cytosol | - | mrm:A7982_00879 | -
rxn02875_c: N-Acetylmuramoyl-Ala amidohydrolase | N-Acetylmuramoyl-Ala + H2O <=> N-Acetyl-D-muramoate + L-Alanine | cytosol | 3.5.1.28 | micg:GJV80_20440 or srt:Srot_0016 or gpo:GPOL_c32150 or bcx:BCA_1108 | -
rxn37889_c: 1.3.1.10-RXN | Acyl-[acyl-carrier protein] + NADP <=> trans-2,3-Dehydroacyl-[acyl-carrier protein] + NADPH + H+ | cytosol | 1.3.1.10, 1.3.1.104, 1.3.1.39 | caba:SBC2_30110 | -
rxn15544_c: R05659 | 2-Inosose => D-2,3-Diketo 4-deoxy-epi-inositol + H2O | cytosol | - | smq:SinmeB_5932 | -
rxn03282_c: rxn03282 | 5beta-Cholestane-3alpha,7alpha,26-triol + NAD <=> NADH + H+ + 3alpha,7alpha-Dihydroxy-5beta-cholestan-26-al | cytosol | 1.1.1.1 | rpc:RPC_2974 or srt:Srot_0472 or esi:Exig_1536 | -
rxn33557_c: 3alpha,7alpha-Dihydroxy-5beta-cholestan-26-al:NAD+ oxidoreductase | 3alpha,7alpha-Dihydroxy-5beta-cholestan-26-al + H2O + NAD <=> 3alpha,7alpha-Dihydroxy-5beta-cholestanate + NADH + 2 H+ | cytosol | 1.2.1.3 | sma:SAVERM_2579 or srt:Srot_1937 or srt:Srot_1892 | -
rxn38078_c: Dihydrolipoamide Dehydrogenase | NAD + Dihydrolipoamide <=> Lipoamide + NADH + H+ | cytosol | 1.8.1.4 | cthm:CFE_2278 or srt:Srot_1984 or lil:LA_2115 | -
rxn38276_c: PYRUVATEDECARB-RXN | Pyruvate + H+ + Lipoamide => CO2 + S-Acetyldihydrolipoamide | cytosol | 1.2.4.1 | srt:Srot_1317 or srt:Srot_2734 | -
rxn32810_c: 3'(2'),5'-BISPHOSPHATE-NUCLEOTIDASE-RXN | Adenosine 3-5-bisphosphate + H2O => Phosphate + AMP | cytosol | 3.1.3.7 | dal:Dalk_2742 or srt:Srot_2637 | -
rxn15529_c: Acyl-CoA:methylmalonyl-CoA C-acyltransferase (decarboxylating, oxoacyl- and enoyl-reducing) | NADPH + 4 H+ + L-methylmalonyl-CoA + Acyl-CoA <=> Multi-methyl-branched acyl-CoA + H2O + NADP + CoA + CO2 | cytosol | 2.3.1.111 | mshg:MSG_01621 or srt:Srot_0318 | -
rxn15882_c: ATP:N-acetyl-D-glucosamine 1-phosphotransferase | ATP + N-Acetyl-beta-D-glucosamine <=> 2-acetamido-2-deoxy-1-O-phosphonato-alpha-D-glucopyranose + ADP + H+ | cytosol | 2.7.1.162 | mbas:ALGA_0544 | -
rxn20161_c: Malate Oxidase | O2 + L-Malate => H2O2 + Oxaloacetate | cytosol | 1.1.3.3 | acti:UA75_05545 or srt:Srot_1864 | -
rxn03264_c: Atp:L-Selenomethione S-Adenosyltransferase | H2O + ATP + Selenomethionine <=> Se-Adenosylselenomethionine + Phosphate + PPi + H+ | cytosol | 2.5.1.6 | srt:Srot_2293 | -
rxn31476_c: R05617_c | 14 Farnesylfarnesylgeraniol + 37 1-4-Dihydroxy-2-naphthoate <=> 27 CO2 + 14 PPi + 135 H+ + 47 2dmmq7 | cytosol | - | srt:Srot_1687 | -
rxn31528_c: Protein N6 Octanoyl Lysine Sulfur Sulfurtransferase | S-Adenosyl-L-methionine + 2 S + Protein N6-(octanoyl)lysine <=> Protein N6-(lipoyl)lysine + L-Methionine + H+ + 5'-Deoxyadenosine | cytosol | - | srt:Srot_2235 | -
rxn11590_c: Dolichyl-phosphate-D-mannose:protein O-D-mannosyltransferase | Protein serine + Dolichyl phosphate D-mannose <=> O-D-Mannosylprotein + H+ + Dolichyl phosphate | cytosol | 2.4.1.109 | srt:Srot_0846 or cug:C1N91_04915 | -
rxn16544_c: (3R)-3-hydroxyacyl-CoA hydro-lyase | (R)-3-Hydroxyacyl-CoA <=> H2O + trans-2-Enoyl-CoA | cytosol | 4.2.1.119 | pcay:FRD00_09620 | -
rxn28381_c: Histidinol dehydrogenase | H2O + 2 NAD + L-Histidinol <=> 2 NADH + 3 H+ + L-Histidine | cytosol | 1.1.1.23 | srt:Srot_1833 | -
rxn21936_c: Os03g0599800 protein | UDP-L-arabinofuranose <=> UDP-L-arabinose | cytosol | 5.4.99.30 | srt:Srot_0569 | -
rxn35454_c: (FeFe)-hydrogenase | 2 H+ + 2 Reducedferredoxin <=> 2 Oxidizedferredoxin + H2 | cytosol | 1.12.7.2, 1.12.99.- | nth:Nther_0884 | -
rxn35488_c: Hydrogen-sulfide:ferredoxin oxidoreductase | 7 H+ + Selenite + 6 Reducedferredoxin <=> 3 H2O + Selenide + 6 Oxidizedferredoxin | cytosol | 1.8.7.1 | srt:Srot_1378 | -
rxn41598_c | 12 Reduced-ferredoxins + 40 H2O + 40 ATP + N2 <=> 12 Oxidized-ferredoxins + 40 ADP + 40 Phosphate + 2 NH3 + 26 H+ + 3 H2 | cytosol | 1.18.6.2 | - | -
rxn35518_c: Aconitate Hydratase, Glyoxysome | Citrate <=> Isocitrate | cytosol | 4.2.1.3 | srt:Srot_1473 | -
rxn06429_c: NADH:(quinone-acceptor) oxidoreductase | Vitamin K + NADH + H+ <=> Reduced Vitamin K + NAD | cytosol | 1.6.5.2 | chz:CHSO_2553 or tim:GMBLW1_13230 or rop:ROP_32780 | -
rxn15875_c: acetyl-CoA:phosphinothricin N-acetyltransferase | L-2-Amino-4-(hydroxymethylphosphinyl)butanoate + Acetyl-CoA <=> N-Acetylphinothricin + CoA + H+ | cytosol | 2.3.1.183 | sxi:SXIM_43020 | -
rxn35355_c: Glucose 6-Phosphate Dehydrogenase (G6P-A) | NADP + 6-O-phosphonato-alpha-D-glucopyranose <=> NADPH + H+ + 6-phospho-D-glucono-1-5-lactone | cytosol | 1.1.1.49 | srt:Srot_0465 | -
rxn34708_c: biotin carboxylase | ATP + H2CO3 + Holo-[carboxylase] <=> Carboxybiotin-carboxyl-carrier protein + ADP + Phosphate + H+ | cytosol | 6.3.4.14 | srt:Srot_0519 | -
rxn31437_c: Nicotinate Nucleotide Pyrophosphate Phosphoribosyltransferase Carboxylating | H+ + 5 PRPP + 3 Quinolinate => 13 CO + 6 PPi + 3 Nicotinate ribonucleotide | cytosol | - | srt:Srot_0710 | -
rxn11744_c: choline oxidase | H2O + 2 O2 + Choline => 2 H2O2 + H+ + BET | cytosol | 1.1.3.17 | srt:Srot_2479 | -
rxn34775_c: Melibiose Galactohydrolase (Glc-A) | H2O + Melibiose <=> Galactose + ALPHA-D-GLUCOSE | cytosol | - | srt:Srot_2765 | -
rxn06817_c: (5-L-Glutamyl)-Peptide:Se-Methylselenocysteine 5-Glutamyltransferase | (5-L-Glutamyl)-peptide + Se-Methylselenocysteine <=> 5-L-Glutamyl-Se-methylselenocysteine + Peptide | cytosol | 2.3.2.2 | srt:Srot_0608 | -
rxn31675_c: gamma-glutamyltranspeptidase family protein | Leukotriene C4 + H2O <=> LTD4 + 2-Aminoglutaric acid | cytosol | 2.3.2.2 | srt:Srot_0608 | -
rxn31443_c: Gamma Glutamyl Beta Aminopropiononitrile Amidohydrolase | 2-Aminoglutaric acid + H+ + L-3-Cyanoalanine => gamma-Glutamyl-3-aminopropiononitrile + H2O + CO2 | cytosol | - | srt:Srot_0608 | -
dna_rxn: DNA replication | dATP + 0.5 dCTP + TTP + 0.5 dGTP + 4 ATP + H2O => DNA replication + 4 ADP + 4 Phosphate + PPi | cytosol | - | - | -
rna_rxn: RNA transcription | 0.5 CTP + 0.5 UTP + 2 ATP + 0.5 GTP + H2O => RNA transcription + 2 ADP + 2 Phosphate + PPi | cytosol | - | - | -
rxn10280_c: palmitoyl-UDP-glucosyltransferase (monoglucosyl) | 1,2-Diacyl-sn-glycerol dihexadecanoyl + UDP-glucose <=> Monoglucosyl-1,2 dipalmitoylglycerol + UDP | cytosol | - | - | -
rxn10271_c: palmitoyl-UDP-glucosyltransferase (diglucosyl) | UDP-glucose + Monoglucosyl-1,2 dipalmitoylglycerol <=> Diglucosyl-1,2 dipalmitoylglycerol + UDP | cytosol | - | - | -
lipid_rxn: Lipid composition | 0.005 Phosphatidylglycerophosphate ditetradecanoyl + 0.005 Phosphatidylglycerophosphate dihexadecanoyl + 0.005 Phosphatidylglycerol dioctadecanoyl + 0.005 Diglucosyl-1,2 dipalmitoylglycerol + 0.005 Diglucosyl-1,2 dimyristoylglycerol + 0.005 Monoglucosyl-1,2 dipalmitoylglycerol + 0.005 Monoglucosyl-1,2 dimyristoylglycerol => Lipid | cytosol | - | - | -
teichoicacid_rxn: Teichoic acid biosynthesis | N-Acetyl-beta-D-mannosaminyl-1,4-N-acetyl-D- glucosaminyldiphosphoundecaprenol + CDPglycerol => Teichoic acid + CMP | cytosol | - | - | -
GmPos_cellwall: Gram positive cell wall biosynthesis | 1.5 generic peptidoglycan (mass) + 0.05 Teichoic acid => Cell Wall polymer | cytosol | - | - | -
rxn34879_c: diacylglycerol kinase (n-C16:0) | ATP + 1,2-Diacyl-sn-glycerol dihexadecanoyl <=> 1,2-dihexadecanoyl-sn-glycerol 3-phosphate + ADP | cytosol | 2.7.1.107 | - | -
rxn08086_c: 1-hexadecanoyl-sn-glycerol 3-phosphate O-acyltransferase (n-C16:0) | 1-hexadecanoyl-sn-glycerol 3-phosphate + H+ + Palmitoyl-ACP <=> 1,2-dihexadecanoyl-sn-glycerol 3-phosphate + ACP | cytosol | 2.3.1.51 | - | -
rxn08549_c: glycerol-3-phosphate acyltransferase (C16:0) | Palmitoyl-ACP + 2 H+ + Glycerol-3-phosphate <=> 1-hexadecanoyl-sn-glycerol 3-phosphate + ACP | cytosol | 2.3.1.15 | - | -
rxn08547_c: glycerol-3-phosphate acyltransferase (C14:0) | Glycerol-3-phosphate + Myristoyl-ACP <=> 1-tetradecanoyl-sn-glycerol 3-phosphate + ACP | cytosol | 2.3.1.15 | - | -
rxn08084_c: 1-tetradecanoyl-sn-glycerol 3-phosphate O-acyltransferase (n-C14:0) | 1-tetradecanoyl-sn-glycerol 3-phosphate + H+ + Myristoyl-ACP <=> 1,2-ditetradecanoyl-sn-glycerol 3-phosphate + ACP | cytosol | 2.3.1.51 | - | -
rxn09432_c: fatty-acyl-ACP synthase (n-C16:0ACP), mitochondrial | 2 NADPH + H+ + Myristoyl-ACP + Malonyl-acyl-carrierprotein- <=> H2O + 2 NADP + CO2 + ACP + Palmitoyl-ACP | cytosol | - | - | -
rxn08200_c: CDP-Diacylglycerol pyrophostatase (n-C14:0) | CDP-1,2-ditetradecanoylglycerol + H2O <=> CMP + H+ + 1,2-ditetradecanoyl-sn-glycerol 3-phosphate | cytosol | 3.6.1.26 | - | -
rxn08295_c: diacylglycerol kinase (n-C14:0) | ATP + 1,2-Diacyl-sn-glycerol ditetradecanoyl <=> ADP + 1,2-ditetradecanoyl-sn-glycerol 3-phosphate | cytosol | 2.7.1.107 | - | -
rxn08202_c: CDP-Diacylglycerol pyrophostatase (n-C16:0) | CDP-1,2-dihexadecanoylglycerol + H2O <=> CMP + H+ + 1,2-dihexadecanoyl-sn-glycerol 3-phosphate | cytosol | 3.6.1.26 | - | -
rxn35958_c: alcohol dehydrogenase [NAD(P)+] | NAD + H+ + Fenchyl alcohol <=> (R)-(+)-Citronellal + NADH | cytosol | 1.1.1.71 | - | -
rxn36480_c: Aldehyde Dehydrogenase [Nad(P)+] | H2O + NAD + (R)-(+)-Citronellal <=> NADH + Decanoate | cytosol | 1.2.1.5 | - | -
peptidoglycan_rxn: Peptidoglycan synthesis | Undecaprenyl-diphospho-N-acetylmuramoyl-(N-acetylglucosamine)-L-alanyl-gamma-D-glutamyl-L-lysyl-D-alanyl-D-alanine + Undecaprenyl-diphospho-N-acetylmuramoyl--N-acetylglucosamine-L-ala-D-glu-meso-2-6-diaminopimeloyl-D-ala-D-ala + 4 ATP + H2O => generic peptidoglycan (mass) + Bactoprenyl diphosphate + 0.5 D-Alanine + 4 ADP + 4 Phosphate | cytosol | - | - | -
rxn10281_c: myristoyl-UDP-glucosyltransferase (monoglucosyl) | 1,2-Diacyl-sn-glycerol ditetradecanoyl + UDP-glucose <=> Monoglucosyl-1,2 dimyristoylglycerol + UDP | cytosol | - | - | -
rxn10272_c: myristoyl-UDP-glucosyltransferase (diglucosyl) | UDP-glucose + Monoglucosyl-1,2 dimyristoylglycerol <=> Diglucosyl-1,2 dimyristoylglycerol + UDP | cytosol | - | - | -
rxn09614_c: mevalonate kinase (utp) | UTP + Mevalonic acid <=> 5-phosphomevalonate + UDP + H+ | cytosol | - | - | -
rxn10106_c: Fatty acid oxidation (octadecanoate) | 8 NADH + PPi + AMP + 9 Acetyl-CoA + 9 H+ + 8 FADH2 => 8 H2O + ATP + 8 NAD + 9 CoA + 8 FAD + ocdca | cytosol | - | - | -
rxn08822_c: Lysophospholipase L2 (2-acylglycerophosphotidate, n-C18:0) | 2-octadecanoyl-sn-glycerol 3-phosphate + H2O <=> ocdca + 2 H+ + Glycerol-3-phosphate | cytosol | 3.1.1.5 | - | -
rxn09109_c: Phosphatidylglycerol synthase (n-C14:0) | Glycerol-3-phosphate + CDP-1,2-ditetradecanoylglycerol <=> CMP + Phosphatidylglycerophosphate ditetradecanoyl | cytosol | 2.7.8.5 | - | -
rxn09111_c: Phosphatidylglycerol synthase (n-C16:0) | Glycerol-3-phosphate + CDP-1,2-dihexadecanoylglycerol <=> CMP + Phosphatidylglycerophosphate dihexadecanoyl | cytosol | 2.7.8.5 | - | -
rxn09128_c: Phospholipase A1 (phosphatidate, n-C18:0) (periplasm) | H2O + 1,2-dioctadecanoyl-sn-glycerol 3-phosphate <=> H+ + ocdca + 2-octadecanoyl-sn-glycerol 3-phosphate | cytosol | 3.1.1.32 | - | -
rxn14184_c: nitrite oxidase | O2 + 2 Nitrite => 2 H+ + 2 Nitrate | cytosol | - | - | -
rxn18910_c: Sodium Pump | 2 K+ [extracellular] + H2O [extracellular] + ATP [cytosol] + 3 Na+ [extracellular] <=> 2 K+ [cytosol] + ADP [cytosol] + Phosphate [cytosol] + H+ [cytosol] + 3 Na+ [cytosol] | several | 3.6.3.9, 7.2.2.l | - | -
cofactor_rxn: Cofactor Pool | 0.005 BIOT + 0.005 PAN + 0.005 Pyridoxol + 0.005 Folate + 0.005 Nicotinamide + 0.005 ABEE + 0.005 Riboflavin + 0.005 Thiamin + 0.005 Co2+ + 0.005 Mn2+ + 0.005 Mg + 0.005 Na+ + 0.005 Ca2+ + 0.005 Fe2+ + 0.005 K+ + 0.005 Cl- + 0.005 Acetyl-CoA + 0.0005 CoA + 0.0005 FAD + 0.005 NAD + 0.005 NADH + 0.005 NADP + 0.005 NADPH + 0.005 ATP + 0.005 ADP + 0.5 Phosphate + 0.005 PPi + 0.005 GTP + 0.005 GDP => Cofactor Pool | cytosol | - | - | -
rxn10029_c: B-Ketoacyl Synthetase (Octadecanoate) | 16 NADPH + Acetyl-CoA + 23 H+ + 8 Malonyl-CoA => 7 H2O + 16 NADP + 9 CoA + 8 CO2 + ocdca | cytosol | - | - | -
rxn08224_c: cardiolipin hydrolase (periplasm, n-C18:0) | cardiolipin tetraoctadecanoyl + H2O <=> 1,2-dioctadecanoyl-sn-glycerol 3-phosphate + Phosphatidylglycerol dioctadecanoyl | cytosol | - | - | -
rxn08231_c: cardiolipin synthase (periplasmic, n-C18:0) | 2 Phosphatidylglycerol dioctadecanoyl <=> Glycerol + cardiolipin tetraoctadecanoyl | cytosol | - | - | -

Genes: hoh:Hoch_2371, tjr:TherJR_1765, mbu:Mbur_1899, tmo:TMO_2559, gba:J421_2715, din:Selin_2550, pcay:FRD00_28285, msd:MYSTI_01652, srt:Srot_0673, vgo:GJW-30_1_04005, bsol:FSW04_01780, srt:Srot_1276, srt:Srot_2407, mtu:Rv0806c, srt:Srot_0380, mva:Mvan_2342, mlb:MLBr02563, mjl:Mjls_4688, srt:Srot_2778, srt:Srot_2251, srt:Srot_0302, pfla:Pflav_073950, srt:Srot_1887, srt:Srot_2440, mfol:DXT68_14260, srt:Srot_2981, fmo:C4N19_00565, tal:Thal_0912, fps:FP1644, micg:GJV80_01630, sma:SAVERM_2579, srt:Srot_1937, srt:Srot_1892, bcz:BCE33L4507, bwd:CT694_25435, srt:Srot_2680, srt:Srot_2009, srt:Srot_2668, srt:Srot_1061, slj:EGC82_21185, srt:Srot_1056, cqf:GBG65_17490, srt:Srot_1366, srt:Srot_1228, srt:Srot_1572, srt:Srot_2723, lagg:B0E33_10030, acu:Atc_2592, bbet:F8237_20105, azz:DEW08_13305, srt:Srot_2684, alus:STSP2_00020, mes:Meso_0834, bbt:BBta_6984, srt:Srot_2624, rsa:RSal33209_0845, srt:Srot_2559, srt:Srot_2217, srt:Srot_2338, stsi:A4E84_12750, mrm:A7982_00879, micg:GJV80_20440, srt:Srot_0016, gpo:GPOL_c32150, bcx:BCA_1108, caba:SBC2_30110, smq:SinmeB_5932, rpc:RPC_2974, srt:Srot_0472, esi:Exig_1536, srt:Srot_1980, srt:Srot_0777, cthm:CFE_2278, srt:Srot_1984, lil:LA_2115, srt:Srot_2032, dal:Dalk_2742, srt:Srot_2637, mshg:MSG_01621, srt:Srot_0318, mbas:ALGA_0544, acti:UA75_05545, srt:Srot_1864, srt:Srot_2293, srt:Srot_1687, srt:Srot_2235, srt:Srot_1097, miz:BAB75_07355, srt:Srot_0846, cug:C1N91_04915, srt:Srot_1317, srt:Srot_2734, pcay:FRD00_09620, srt:Srot_1979, srt:Srot_1833, srt:Srot_0569, nth:Nther_0884, srt:Srot_1473, chz:CHSO_2553, tim:GMBLW1_13230, rop:ROP_32780, sxi:SXIM_43020, srt:Srot_0465, srt:Srot_2014, srt:Srot_2015, srt:Srot_1378, srt:Srot_0519, srt:Srot_0710, srt:Srot_2479, srt:Srot_2765, srt:Srot_0608